KBase model GCF_000022605.2: Exchange and demand reactions
Organism: Blattabacterium sp. (Blattella germanica) str. Bge
24 reactions.

Boundary reactions, extracellular space, leaves the system: CO2; Nicotinamide ribonucleotide; Glycerol; L-Glutamate; PPi.

Boundary reactions, extracellular space, both ways: Fe2+; Co2+; Zn2+; Mg; Cl-; Mn2+; fe3; D-Glucose; NH3; Na+; Phosphate; Ca2+; K+; O2; H+; H2O; Cu2+; Sulfate.

Boundary reactions, cytosol, leaves the system: Biomass.